Drug metabolism - other enzymes in Staphylococcus saprophyticus
Subsystem of 29385.324 (emmamglass/PATHGENN), a genome-scale metabolic model of Staphylococcus saprophyticus. It holds 10 reactions and 10 genes.
The model file names no subsystems; reactions are grouped by the subsystem or pathway that their identifiers have in BiGG, VMH, KEGG or MetaCyc, so a group may be only a fragment of its pathway.
Identifiers like ssp:SSP1150 are KEGG genes, often of other species, which seem to stand in for this genome's matching genes.

- 5-Fluorouridine + ATP ⇌ 5-Fluorouridine monophosphate + ADP + H+ in the cytosol. ATP:5-fluorouridine 5'-phosphotransferase (EC 2.7.1.48), encoded by ssp:SSP1150 or cbot:ATE48_03840.
- 5'-Deoxy-5-fluorocytidine + H2O + H+ ⇌ Doxifluridine + NH3 in the cytosol. 5'-deoxy-5-fluorocytidine aminohydrolase (EC 3.5.4.5), encoded by ssp:SSP1188.
- Acetylhydrazine + Acetyl-CoA → Diacetylhydrazine + CoA in the cytosol. acetyl-CoA:acetylhydrazine N-acetyltransferase (EC 2.3.1.5), encoded by pbj:VN24_21995.
- Isoniazid + Acetyl-CoA → N-Acetylisoniazid + CoA in the cytosol. acetyl-CoA: isoniazid N-acetyltransferase (EC 2.3.1.5), encoded by pbj:VN24_21995.
- Floxuridine + ATP ⇌ 5-Fluorodeoxyuridine monophosphate + ADP + H+ in the cytosol. ATP:5-fluorodeoxyuridine 5'-phosphotransferase (EC 2.7.1.21), encoded by ssp:SSP0765.
- 6-Methylmercaptopurine + PRPP ⇌ 6-Methylthioinosine-5'-monophosphate + PPi + H+ in the cytosol. 6-Methylthiopurine 5'-Monophosphate Ribonucleotide:Diphosphate Phospho-D-Ribosyltransferase (EC 2.4.2.8), encoded by ssp:SSP2246.
- Mercaptopurine + PRPP ⇌ 6-Thioinosine 5'-monophosphate + PPi + H+ in the cytosol. 6-Thioinosine 5'-Monophosphate:Diphosphate Phospho-D-Ribosyltransferase (EC 2.4.2.8), encoded by ssp:SSP2246.
- 6-Thioinosine 5'-monophosphate + H2O + NAD ⇌ 6-Thioxanthine 5'-monophosphate + NADH + H+ in the cytosol. 6-thioinosine 5'-monophosphate:NAD+ oxidoreductase (EC 1.1.1.205), encoded by mok:Metok_0839 or ssp:SSP2323.
- H2O + ATP + L-Glutamine + 6-Thioxanthine 5'-monophosphate ⇌ 6-Thioguanosine monophosphate + PPi + AMP + L-Glutamate + 3 H+ in the cytosol. 6-Thioxanthine 5'-Monophosphate:L-Glutamine Amido-Ligase (Amp-Forming) (EC 6.3.5.2), encoded by lsz:JCM16776_0247 or ssp:SSP2322.
- Thioguanine + PRPP ⇌ PPi + H+ + 6-Thioguanosine monophosphate in the cytosol. 6-Thioguanosine Monophosphate:Diphosphate Phospho-D-Ribosyltransferase (EC 2.4.2.8), encoded by ssp:SSP2246.